A KEGG organism pathway
Organism: Azospirillum sp. TSH100 (Prokaryotes > Bacteria > Alphaproteobacteria > Azospirillum) (part 7 of 10)
Genes are placed on KEGG's reference pathway by orthology. The organism may not use every step.

[Further reactions]
* (S)-1-Pyrroline-5-carboxylate <=> L-Proline. L-Proline + NAD+ <=> (S)-1-Pyrroline-5-carboxylate + NADH + H+ (R01248, EC 1.5.1.2). Catalysed by pyrroline-5-carboxylate reductase: E6C72_11810.
* N6-Hydroxy-L-lysine <=> N6-Acetyl-N6-hydroxy-L-lysine. Acetyl-CoA + N6-Hydroxy-L-lysine <=> CoA + N6-Acetyl-N6-hydroxy-L-lysine (R03168, EC 2.3.1.102). Catalysed by acetyl CoA:N6-hydroxylysine acetyl transferase: E6C72_28500.
* Prephenate <=> 3-(4-Hydroxyphenyl)pyruvate. Prephenate + NAD+ <=> 3-(4-Hydroxyphenyl)pyruvate + CO2 + NADH + H+ (R01728, EC 1.3.1.12). Catalysed by cyclohexadieny/prephenate dehydrogenase: E6C72_26190.
* L-Arogenate <=> L-Phenylalanine. L-Arogenate <=> L-Phenylalanine + H2O + CO2 (R00691, EC 4.2.1.51, 4.2.1.91). Catalysed by cyclohexadienyl dehydratase: E6C72_03175, E6C72_15275; prephenate dehydratase: E6C72_02780; chorismate mutase / prephenate dehydratase: pheA.
* UDP-glucuronate <=> UDP-D-xylose. UDP-glucuronate <=> UDP-D-xylose + CO2 (R01384, EC 4.1.1.35). Catalysed by UDP-glucuronate decarboxylase: E6C72_30245.
* Methanol <=> Formaldehyde. Methanol + 2 Ferricytochrome cL <=> Formaldehyde + 2 Ferrocytochrome cL + 2 H+ (R01146, EC 1.1.2.10). Catalysed by lanthanide-dependent methanol dehydrogenase: E6C72_22375.
* Starch <=> D-Glucose 1-phosphate. Starch + Orthophosphate <=> Amylose + D-Glucose 1-phosphate (R02111, EC 2.4.1.1). Catalysed by glycogen phosphorylase: E6C72_10300; 4-alpha-glucanotransferase: malQ (E6C72_15190).
* D-Arginine <=> 5-Guanidino-2-oxopentanoate. D-Arginine + Acceptor + H2O <=> 5-Guanidino-2-oxopentanoate + Ammonia + Reduced acceptor (R11018, EC 1.4.99.6). Catalysed by D-arginine dehydrogenase: E6C72_19610.
* GDP-4-dehydro-6-deoxy-D-mannose <=> GDP-L-fucose. GDP-L-fucose + NADP+ <=> GDP-4-dehydro-6-deoxy-D-mannose + NADPH + H+ (R05692, EC 1.1.1.271). Catalysed by GDP-L-fucose synthase: E6C72_26825, E6C72_30925.
* UDP-N-acetyl-D-mannosamine <=> UDP-N-acetyl-D-mannosaminouronate. UDP-N-acetyl-D-mannosamine + 2 NAD+ + H2O <=> UDP-N-acetyl-D-mannosaminouronate + 2 NADH + 2 H+ (R03317, EC 1.1.1.336). Catalysed by UDP-N-acetyl-D-mannosaminuronic acid dehydrogenase: E6C72_26815.
* Hexadecanoic acid <=> Palmitoyl-CoA. ATP + Hexadecanoic acid + CoA <=> AMP + Palmitoyl-CoA + Diphosphate (R01280, EC 6.2.1.3). Catalysed by long-chain-fatty-acid---CoA ligase: E6C72_02730, E6C72_09560, E6C72_14230.
* Ubiquinone + NADH + H+ => Ubiquinol + NAD+. Ubiquinone + NADH + H+ + 4 H+ <=> Ubiquinol + NAD+ + 4 H+ (R11945, EC 7.1.1.2). Catalysed by NADH-quinone oxidoreductase subunit F: nuoF (E6C72_00665); NADH-quinone oxidoreductase subunit G: E6C72_00660; NADH-quinone oxidoreductase subunit H: nuoH (E6C72_00655); NADH-quinone oxidoreductase subunit I: nuoI (E6C72_00650); NADH-quinone oxidoreductase subunit J: E6C72_00645; NADH-quinone oxidoreductase subunit K: nuoK (E6C72_00640); NADH-quinone oxidoreductase subunit L: nuoL (E6C72_00635); NADH-quinone oxidoreductase subunit M: E6C72_00630; NADH-quinone oxidoreductase subunit N: nuoN (E6C72_00625); NADH dehydrogenase (ubiquinone) flavoprotein 2: nuoE (E6C72_00670).
* D-Ribose 5-phosphate <=> 5-Phospho-alpha-D-ribose 1-diphosphate. ATP + D-Ribose 5-phosphate <=> AMP + 5-Phospho-alpha-D-ribose 1-diphosphate (R01049, EC 2.7.6.1). Catalysed by ribose-phosphate pyrophosphokinase: E6C72_01070, prs (E6C72_30000).
* Thiosulfate <=> Sulfate. Thiosulfate + 5 H2O + 8 Ferricytochrome c <=> 2 Sulfate + 8 Ferrocytochrome c + 10 H+ (R10151). Catalysed by sulfur-oxidizing protein SoxY: E6C72_17520, E6C72_22470.
* Anthranilate <=> Catechol. Anthranilate + Oxygen + NADH + H+ <=> Catechol + Ammonia + CO2 + NAD+ (R00823, EC 1.14.12.1). Catalysed by anthranilate 1,2-dioxygenase large subunit: E6C72_25335; anthranilate 1,2-dioxygenase small subunit: E6C72_25340; anthranilate 1,2-dioxygenase ferredoxin component: E6C72_25345.
* Anthranilate <=> Catechol. Anthranilate + Oxygen + NADPH + H+ <=> Catechol + Ammonia + CO2 + NADP+ (R00825, EC 1.14.12.1). Catalysed by anthranilate 1,2-dioxygenase large subunit: E6C72_25335; anthranilate 1,2-dioxygenase small subunit: E6C72_25340; anthranilate 1,2-dioxygenase ferredoxin component: E6C72_25345.
* Salicylate <=> 2,5-Dihydroxybenzoate. Salicylate + NADH + Oxygen + H+ <=> 2,5-Dihydroxybenzoate + NAD+ + H2O (R07709, EC 1.14.13.172). Catalysed by naphthalene 1,2-dioxygenase ferredoxin component: E6C72_28685; salicylate 5-hydroxylase large subunit: E6C72_28695; salicylate 5-hydroxylase small subunit: E6C72_28690.
* Salicylate <=> 2,5-Dihydroxybenzoate. Salicylate + NADPH + Oxygen + H+ <=> 2,5-Dihydroxybenzoate + NADP+ + H2O (R07710, EC 1.14.13.172). Catalysed by naphthalene 1,2-dioxygenase ferredoxin component: E6C72_28685; salicylate 5-hydroxylase large subunit: E6C72_28695; salicylate 5-hydroxylase small subunit: E6C72_28690.
* 2-Oxoadipate <=> Glutaryl-CoA. 2-Oxoadipate + CoA + NAD+ <=> Glutaryl-CoA + CO2 + NADH + H+ (R01933, EC 1.2.1.-). Catalysed by dihydrolipoyl dehydrogenase: E6C72_02520, lpdA; 2-oxoglutarate dehydrogenase E2 component (dihydrolipoamide succinyltransferase): odhB.
* 3-Dehydroshikimate <=> 3,4-Dihydroxybenzoate. 3-Dehydroshikimate <=> 3,4-Dihydroxybenzoate + H2O (R01627, EC 4.2.1.118). Catalysed by 3-dehydroshikimate dehydratase: E6C72_24230.
* Malonyl-[acyl-carrier protein] + Hexadecanoyl-[acp] <=> 3-Oxostearoyl-[acp]. Hexadecanoyl-[acp] + Malonyl-[acyl-carrier protein] <=> 3-Oxostearoyl-[acp] + Acyl-carrier protein + CO2 (R07762, EC 2.3.1.179, 2.3.1.41). Catalysed by 3-oxoacyl-[acyl-carrier-protein] synthase I: E6C72_23560; 3-oxoacyl-[acyl-carrier-protein] synthase II: fabF.
* 3-Oxostearoyl-[acp] <=> (3R)-3-Hydroxyoctadecanoyl-[acyl-carrier protein]. 3-Oxostearoyl-[acp] + NADPH + H+ <=> (3R)-3-Hydroxyoctadecanoyl-[acyl-carrier protein] + NADP+ (R07763, EC 1.1.1.100). Catalysed by 3-oxoacyl-[acyl-carrier protein] reductase: E6C72_09785, fabG, E6C72_12940, E6C72_24305, E6C72_27160, E6C72_28060.
* (3R)-3-Hydroxyoctadecanoyl-[acyl-carrier protein] <=> (2E)-Octadecenoyl-[acp]. (3R)-3-Hydroxyoctadecanoyl-[acyl-carrier protein] <=> (2E)-Octadecenoyl-[acp] + H2O (R07764, EC 2.3.1.-, 4.2.1.-). Catalysed by 3-hydroxyacyl-[acyl-carrier-protein] dehydratase: fabZ.
* (2E)-Octadecenoyl-[acp] <=> Octadecanoyl-[acyl-carrier protein]. (2E)-Octadecenoyl-[acp] + NADH + H+ <=> Octadecanoyl-[acyl-carrier protein] + NAD+ (R07765, EC 1.3.1.9). Catalysed by enoyl-[acyl-carrier protein] reductase I: fabI; enoyl-[acyl-carrier protein] reductase II: E6C72_05020.
* Retinol <=> Retinal. Retinol + NAD+ <=> Retinal + NADH + H+ (R02124, EC 1.1.1.1). Catalysed by alcohol dehydrogenase: E6C72_19490; S-(hydroxymethyl)glutathione dehydrogenase / alcohol dehydrogenase: E6C72_21155.
* CoA <=> Acyl-carrier protein. CoA + Apo-[acyl-carrier protein] <=> Adenosine 3',5'-bisphosphate + Acyl-carrier protein (R01625, EC 2.7.8.7, 2.7.8.-). Catalysed by holo-[acyl-carrier protein] synthase: E6C72_09105; 4'-phosphopantetheinyl transferase: E6C72_27570.
* Pantetheine 4'-phosphate <=> Dephospho-CoA. Dephospho-CoA + H2O <=> Pantetheine 4'-phosphate + AMP (R03036, EC 3.6.1.9). Catalysed by nucleoside triphosphate diphosphatase: mazG (E6C72_21070).
* Acetyl-CoA <=> Malonyl-CoA. Malonyl-CoA <=> Acetyl-CoA + CO2 (R00233, EC 4.1.1.9). Catalysed by malonyl-CoA decarboxylase: E6C72_12565, E6C72_21925.
* Butanoyl-CoA <=> Acetoacetyl-CoA. Butanoyl-CoA + Acetoacetate <=> Butanoic acid + Acetoacetyl-CoA (R01365, EC 2.8.3.9). Catalysed by acetate CoA/acetoacetate CoA-transferase alpha subunit: E6C72_18445, E6C72_25840; acetate CoA/acetoacetate CoA-transferase beta subunit: E6C72_18440, E6C72_25845.
* Acetoacetyl-CoA <=> Acetoacetate. ATP + Acetoacetate + CoA <=> AMP + Diphosphate + Acetoacetyl-CoA (R01357, EC 6.2.1.16). Catalysed by acetoacetyl-CoA synthetase: E6C72_11010.
* Acetoacetyl-CoA <=> Acetoacetate. Acetoacetyl-CoA + Acetate <=> Acetoacetate + Acetyl-CoA (R01359, EC 2.8.3.8). Catalysed by acetate CoA/acetoacetate CoA-transferase alpha subunit: E6C72_18445, E6C72_25840; acetate CoA/acetoacetate CoA-transferase beta subunit: E6C72_18440, E6C72_25845.
* Acetoacetyl-CoA <=> (S)-3-Hydroxybutanoyl-CoA. (S)-3-Hydroxybutanoyl-CoA + NADP+ <=> Acetoacetyl-CoA + NADPH + H+ (R01976, EC 1.1.1.157). Catalysed by 3-hydroxybutyryl-CoA dehydrogenase: paaC, E6C72_29035, E6C72_30120.
* (R)-3-Hydroxybutanoyl-CoA <=> Poly-beta-hydroxybutyrate. n (R)-3-Hydroxybutanoyl-CoA <=> Poly-beta-hydroxybutyrate + n CoA (R04254, EC 2.3.1.304). Catalysed by poly[(R)-3-hydroxyalkanoate] polymerase subunit PhaC: E6C72_01525, phaC (E6C72_14170).
* Poly-beta-hydroxybutyrate <=> (R)-3-((R)-3-Hydroxybutanoyloxy)butanoate. Poly-beta-hydroxybutyrate + H2O <=> Poly[(R)-3-hydroxybutanoate]x + (R)-3-((R)-3-Hydroxybutanoyloxy)butanoate (R05118, EC 3.1.1.75). Catalysed by poly(3-hydroxybutyrate) depolymerase: phaZ (E6C72_27445).
* 3-Oxopropanoate <=> beta-Alanine. L-Alanine + 3-Oxopropanoate <=> Pyruvate + beta-Alanine (R00907, EC 2.6.1.18). Catalysed by beta-alanine--pyruvate transaminase: E6C72_26310.
* 3-Oxopropanoate <=> beta-Alanine. beta-Alanine + 2-Oxoglutarate <=> 3-Oxopropanoate + L-Glutamate (R00908, EC 2.6.1.19). Catalysed by 4-aminobutyrate aminotransferase / (S)-3-amino-2-methylpropionate transaminase / 5-aminovalerate transaminase: gabT.
* Propanoyl-CoA <=> Propanoyl phosphate. Propanoyl-CoA + Orthophosphate <=> Propanoyl phosphate + CoA (R00921, EC 2.3.1.8). Catalysed by phosphate acetyltransferase: E6C72_07480, E6C72_24860.
* Methylmalonate <=> (R)-Methylmalonyl-CoA. Methylmalonate + CoA + ATP <=> (R)-Methylmalonyl-CoA + AMP + Diphosphate (R03383, EC 6.2.1.-). Catalysed by malonyl-CoA/methylmalonyl-CoA synthetase: E6C72_21920, E6C72_28565.
* Propanoyl-CoA <=> 2-Methylacetoacetyl-CoA. Propanoyl-CoA + Acetyl-CoA <=> CoA + 2-Methylacetoacetyl-CoA (R00927, EC 2.3.1.16). Catalysed by acetyl-CoA acyltransferase: E6C72_19575.
* 2,5-Dichloro-4-oxohex-2-enedioate <=> 2,5-Dichloro-carboxymethylenebut-2-en-4-olide. 2,5-Dichloro-carboxymethylenebut-2-en-4-olide + H2O <=> 2,5-Dichloro-4-oxohex-2-enedioate (R06835, EC 3.1.1.45). Catalysed by carboxymethylenebutenolidase: E6C72_00565, E6C72_10085, E6C72_18720.
* Fumarate <=> L-Aspartate. L-Aspartate <=> Fumarate + Ammonia (R00490, EC 4.3.1.1). Catalysed by aspartate ammonia-lyase: aspA (E6C72_23860).
* L-Glutamate <=> L-Glutamine. L-Glutamine + H2O <=> L-Glutamate + Ammonia (R00256, EC 3.5.1.2, 6.3.5.5). Catalysed by carbamoyl-phosphate synthase large subunit: carB; carbamoyl-phosphate synthase small subunit: carA; phosphoribosylformylglycinamidine synthase subunit PurQ / glutaminase: purQ.
* L-Glutamate <=> D-Glutamate (R00260, EC 5.1.1.3). Catalysed by glutamate racemase: murI (E6C72_00885).
* 2-Oxoglutarate <=> L-Glutamate. 2 L-Glutamate + NADP+ <=> L-Glutamine + 2-Oxoglutarate + NADPH + H+ (R00114, EC 1.4.1.13). Catalysed by glutamate synthase (NADPH) large chain: gltB; glutamate synthase (NADPH) small chain: E6C72_04935.
* L-Glutamate <=> (S)-1-Pyrroline-5-carboxylate. (S)-1-Pyrroline-5-carboxylate + NAD+ + 2 H2O <=> L-Glutamate + NADH + H+ (R00707, EC 1.2.1.88). Catalysed by RHH-type transcriptional regulator, proline utilization regulon repressor / proline dehydrogenase / delta 1-pyrroline-5-carboxylate dehydrogenase: putA.
* 2-Oxoglutarate <=> L-Glutamate. L-Glutamate + NAD+ + H2O <=> 2-Oxoglutarate + Ammonia + NADH + H+ (R00243, EC 1.4.1.2). Catalysed by glutamate dehydrogenase: E6C72_15445.
* Glyoxylate <=> 2-Hydroxy-3-oxopropanoate. 2 Glyoxylate <=> 2-Hydroxy-3-oxopropanoate + CO2 (R00013, EC 4.1.1.47). Catalysed by tartronate-semialdehyde synthase: gcl (E6C72_16630).
* Glyoxylate <=> Glycolate. Glycolate + NADP+ <=> Glyoxylate + NADPH + H+ (R00465, EC 1.1.1.79). Catalysed by glyoxylate/hydroxypyruvate reductase: E6C72_05665, E6C72_22840.
* (4R)-4-Hydroxy-2-oxoglutarate <=> L-erythro-4-Hydroxyglutamate. L-erythro-4-Hydroxyglutamate + 2-Oxoglutarate <=> (4R)-4-Hydroxy-2-oxoglutarate + L-Glutamate (R05052, EC 2.6.1.1). Catalysed by aspartate aminotransferase: E6C72_03625.
* L-erythro-4-Hydroxyglutamate <=> L-1-Pyrroline-3-hydroxy-5-carboxylate. L-1-Pyrroline-3-hydroxy-5-carboxylate + NAD+ + 2 H2O <=> L-erythro-4-Hydroxyglutamate + NADH + H+ (R04444, EC 1.2.1.88). Catalysed by RHH-type transcriptional regulator, proline utilization regulon repressor / proline dehydrogenase / delta 1-pyrroline-5-carboxylate dehydrogenase: putA.
* L-erythro-4-Hydroxyglutamate <=> L-1-Pyrroline-3-hydroxy-5-carboxylate. L-1-Pyrroline-3-hydroxy-5-carboxylate + NADP+ + 2 H2O <=> L-erythro-4-Hydroxyglutamate + NADPH + H+ (R04445, EC 1.2.1.88). Catalysed by RHH-type transcriptional regulator, proline utilization regulon repressor / proline dehydrogenase / delta 1-pyrroline-5-carboxylate dehydrogenase: putA.
* L-erythro-4-Hydroxyglutamate <=> L-4-Hydroxyglutamate semialdehyde. L-erythro-4-Hydroxyglutamate + NADH + H+ <=> L-4-Hydroxyglutamate semialdehyde + NAD+ + H2O (R05051, EC 1.2.1.88). Catalysed by RHH-type transcriptional regulator, proline utilization regulon repressor / proline dehydrogenase / delta 1-pyrroline-5-carboxylate dehydrogenase: putA.
* (4R)-4-Hydroxy-2-oxoglutarate <=> L-erythro-4-Hydroxyglutamate. D-Aspartate + (4R)-4-Hydroxy-2-oxoglutarate <=> Oxaloacetate + L-erythro-4-Hydroxyglutamate (R05053, EC 2.6.1.21). Catalysed by D-alanine transaminase: E6C72_14020.
* Glyoxylate <=> Glycolate. Glycolate + Acceptor <=> Glyoxylate + Reduced acceptor (R00476, EC 1.1.99.14). Catalysed by glycolate dehydrogenase FAD-linked subunit: E6C72_06425; glycolate dehydrogenase FAD-binding subunit: glcE; glycolate dehydrogenase iron-sulfur subunit: glcF.
* Pyridoxine <=> Pyridoxine phosphate. ATP + Pyridoxine <=> ADP + Pyridoxine phosphate (R01909, EC 2.7.1.35). Catalysed by pyridoxine kinase: pdxY (E6C72_07965).
* Hydroxypyruvate <=> 2-Hydroxy-3-oxopropanoate (R01394, EC 5.3.1.22). Catalysed by hydroxypyruvate isomerase: hyi (E6C72_28015).
* Glycine <=> L-Threonine. L-Threonine <=> Glycine + Acetaldehyde (R00751, EC 4.1.2.48). Catalysed by threonine aldolase: E6C72_25450.
* L-Aspartate <=> D-Aspartate (R00491, EC 5.1.1.13). Catalysed by aspartate racemase: E6C72_03460.
* Pyruvate <=> (S)-Lactate. (S)-Lactate + 2 Ferricytochrome c <=> Pyruvate + 2 Ferrocytochrome c + 2 H+ (R00196, EC 1.1.2.3). Catalysed by L-lactate dehydrogenase (cytochrome): E6C72_13235.
* Acetate <=> Acetyl adenylate. ATP + Acetate <=> Diphosphate + Acetyl adenylate (R00316, EC 6.2.1.1). Catalysed by acetyl-CoA synthetase: acs, E6C72_14240, E6C72_17735.
* Acetyl adenylate <=> Acetyl-CoA. Acetyl adenylate + CoA <=> AMP + Acetyl-CoA (R00236, EC 6.2.1.1). Catalysed by acetyl-CoA synthetase: acs, E6C72_14240, E6C72_17735.
* Acetaldehyde <=> Acetate. Acetaldehyde + NAD+ + H2O <=> Acetate + NADH + H+ (R00710, EC 1.2.1.3). Catalysed by aldehyde dehydrogenase (NAD+): E6C72_17880, E6C72_22830, E6C72_24030, E6C72_28585.
* Acetaldehyde <=> Acetate. Acetaldehyde + NADP+ + H2O <=> Acetate + NADPH + H+ (R00711, EC 1.2.1.-). Catalysed by aldehyde dehydrogenase: E6C72_27265.
* Acetaldehyde <=> Phosphonoacetaldehyde. Phosphonoacetaldehyde + H2O <=> Acetaldehyde + Orthophosphate (R00747, EC 3.11.1.1). Catalysed by phosphonoacetaldehyde hydrolase: E6C72_13600.
* alpha-D-Ribose 1,2-cyclic phosphate 5-phosphate <=> D-Ribose 1,5-bisphosphate. alpha-D-Ribose 1,2-cyclic phosphate 5-phosphate + H2O <=> D-Ribose 1,5-bisphosphate (R10205, EC 3.1.4.55). Catalysed by phosphoribosyl 1,2-cyclic phosphate phosphodiesterase: E6C72_12170.
* Pyruvate <=> (R)-Lactate. (R)-Lactate + 2 Ferricytochrome c <=> Pyruvate + 2 Ferrocytochrome c + 2 H+ (R00197, EC 1.1.2.4). Catalysed by D-lactate dehydrogenase (cytochrome): E6C72_08030.
* Acetyl phosphate <=> Acetate. Acetyl phosphate + H2O <=> Acetate + Orthophosphate (R00317, EC 3.6.1.7). Catalysed by acylphosphatase: E6C72_02725.
* Pyruvate <=> Acetyl-CoA. Acetyl-CoA + Formate <=> CoA + Pyruvate (R00212, EC 2.3.1.54). Catalysed by formate C-acetyltransferase: pflB (E6C72_19875).
* Pyruvate <=> (R)-Lactate. (R)-Lactate + Acceptor <=> Pyruvate + Reduced acceptor (R00297, EC 1.1.99.6). Catalysed by D-lactate dehydrogenase: E6C72_29800.
* Pyruvate <=> (S)-Lactate. (S)-Lactate + NAD+ <=> Pyruvate + NADH + H+ (R00703, EC 1.1.1.27). Catalysed by L-lactate dehydrogenase: E6C72_05205.
* Pyruvate <=> L-Cysteine. L-Cysteine + H2O <=> Hydrogen sulfide + Pyruvate + Ammonia (R00782, EC 4.4.1.13). Catalysed by cysteine-S-conjugate beta-lyase: metC, E6C72_25755.
* L-Cystine <=> Thiocysteine. L-Cystine + H2O <=> Pyruvate + Ammonia + Thiocysteine (R02408, EC 4.4.1.13). Catalysed by cysteine-S-conjugate beta-lyase: metC, E6C72_25755.
* L-Cysteate <=> 3-Sulfopyruvate. L-Cysteate + 2-Oxoglutarate <=> 3-Sulfopyruvate + L-Glutamate (R02433, EC 2.6.1.1). Catalysed by aspartate aminotransferase: E6C72_03625.
* Pyruvate <=> D-Alanine. D-Alanine + 2-Oxoglutarate <=> Pyruvate + D-Glutamate (R01148, EC 2.6.1.21). Catalysed by D-alanine transaminase: E6C72_14020.
* D-Alanine <=> D-Alanyl-D-alanine. ATP + 2 D-Alanine <=> ADP + Orthophosphate + D-Alanyl-D-alanine (R01150, EC 6.3.2.4). Catalysed by D-alanine-D-alanine ligase: E6C72_00380.
* Pyruvate <=> D-Alanine. D-Amino acid + Pyruvate <=> 2-Oxo acid + D-Alanine (R01344, EC 2.6.1.21). Catalysed by D-alanine transaminase: E6C72_14020.
* Pyruvate <=> Mercaptopyruvate. Mercaptopyruvate + Thioredoxin <=> Hydrogen sulfide + Pyruvate + Thioredoxin disulfide (R03105, EC 2.8.1.2). Catalysed by thiosulfate/3-mercaptopyruvate sulfurtransferase: E6C72_09675, E6C72_14120.
* Pyruvate <=> Acetate. Pyruvate + Ubiquinone + H2O <=> Acetate + Ubiquinol + CO2 (R03145, EC 1.2.5.1). Catalysed by pyruvate dehydrogenase (quinone): E6C72_17275.
* 3-Sulfinylpyruvate <=> 3-Sulfino-L-alanine. 3-Sulfino-L-alanine + 2-Oxoglutarate <=> 3-Sulfinylpyruvate + L-Glutamate (R02619, EC 2.6.1.1). Catalysed by aspartate aminotransferase: E6C72_03625.
* L-Cysteine + [Enzyme]-cysteine <=> [Enzyme]-S-sulfanylcysteine. [Enzyme]-cysteine + L-Cysteine <=> [Enzyme]-S-sulfanylcysteine + L-Alanine (R07460, EC 2.8.1.7). Catalysed by cysteine desulfurase: E6C72_00240, E6C72_01175, nifS (E6C72_07260), E6C72_19270.
* Taurine <=> Sulfoacetaldehyde. Taurine + Pyruvate <=> Sulfoacetaldehyde + L-Alanine (R05652, EC 2.6.1.77). Catalysed by taurine-pyruvate aminotransferase: E6C72_15870.
* Mercaptopyruvate <=> L-Cysteine. L-Cysteine + 2-Oxoglutarate <=> Mercaptopyruvate + Glutamate (R00896, EC 2.6.1.1). Catalysed by aspartate aminotransferase: E6C72_03625.
* Phosphoenolpyruvate <=> Pyruvate. Nucleoside triphosphate + Pyruvate <=> NDP + Phosphoenolpyruvate (R02320, EC 2.7.1.40). Catalysed by pyruvate kinase: pyk.
* Oxaloacetate <=> L-Aspartate. L-Aspartate + H2O + Oxygen <=> Oxaloacetate + Ammonia + Hydrogen peroxide (R00357, EC 1.4.3.16). Catalysed by L-aspartate oxidase: E6C72_27305.
* Glyoxylate <=> Glycolate. Glycolate + NAD+ <=> Glyoxylate + NADH + H+ (R00717, EC 1.1.1.26). Catalysed by glyoxylate reductase: E6C72_03505.
* 2-Oxoglutarate <=> Succinyl-CoA. 2-Oxoglutarate + CoA + NAD+ <=> Succinyl-CoA + CO2 + NADH + H+ (R08549, EC 1.2.1.105). Catalysed by 2-oxoglutarate dehydrogenase E1 component: E6C72_05795; dihydrolipoyl dehydrogenase: E6C72_02520, lpdA; 2-oxoglutarate dehydrogenase E2 component (dihydrolipoamide succinyltransferase): odhB.
* D-Glutamate <=> D-Glutamine. D-Glutamine + H2O <=> D-Glutamate + Ammonia (R01579, EC 3.5.1.2). Catalysed by phosphoribosylformylglycinamidine synthase subunit PurQ / glutaminase: purQ.
* Long-chain acyl-[acyl-carrier protein] <=> 5'-Methylthioadenosine. Acyl-[acyl-carrier protein] + S-Adenosyl-L-methionine <=> Acyl-carrier protein + 5'-Methylthioadenosine + N-Acyl-L-homoserine lactone (R08940, EC 2.3.1.184). Catalysed by acyl homoserine lactone synthase: E6C72_31490.
* 5'-Methylthioadenosine <=> 5'-S-Methyl-5'-thioinosine. 5'-Methylthioadenosine + H2O <=> 5'-S-Methyl-5'-thioinosine + Ammonia (R09660, EC 3.5.4.31). Catalysed by 5-methylthioadenosine/S-adenosylhomocysteine deaminase: E6C72_21835.
* Succinate semialdehyde <=> 2,4-Dihydroxyhept-2-enedioate. Succinate semialdehyde + Pyruvate <=> 2,4-Dihydroxyhept-2-enedioate (R01647, EC 4.1.2.52). Catalysed by 4-hydroxy-2-oxoheptanedioate aldolase: hpaI (E6C72_14825).
* 2-Methylpropanoyl-CoA <=> 2-Methylprop-2-enoyl-CoA. 2-Methylpropanoyl-CoA + Acceptor <=> 2-Methylprop-2-enoyl-CoA + Reduced acceptor (R02661, EC 1.3.8.1, 1.3.8.7). Catalysed by butyryl-CoA dehydrogenase: E6C72_14295; acyl-CoA dehydrogenase: E6C72_24640, E6C72_30180.
* 2-Methylprop-2-enoyl-CoA <=> (S)-3-Hydroxyisobutyryl-CoA. 2-Methylprop-2-enoyl-CoA + H2O <=> (S)-3-Hydroxyisobutyryl-CoA (R04224, EC 4.2.1.17). Catalysed by enoyl-CoA hydratase: E6C72_05295.
* (S)-3-Hydroxyisobutyrate <=> (S)-Methylmalonate semialdehyde. (S)-3-Hydroxyisobutyrate + NAD+ <=> (S)-Methylmalonate semialdehyde + NADH + H+ (R05066, EC 1.1.1.31). Catalysed by 3-hydroxyisobutyrate dehydrogenase: mmsB (E6C72_25555).
* (S)-Methylmalonate semialdehyde <=> Propanoyl-CoA. (S)-Methylmalonate semialdehyde + CoA + NAD+ <=> Propanoyl-CoA + CO2 + NADH + H+ (R00935, EC 1.2.1.27). Catalysed by malonate-semialdehyde dehydrogenase (acetylating) / methylmalonate-semialdehyde dehydrogenase: E6C72_13820, E6C72_25545, E6C72_26305.
* (S)-Methylmalonate semialdehyde <=> Methylmalonate. (S)-Methylmalonate semialdehyde + NAD+ + H2O <=> Methylmalonate + NADH + H+ (R03869, EC 1.2.1.3). Catalysed by aldehyde dehydrogenase (NAD+): E6C72_17880, E6C72_22830, E6C72_24030, E6C72_28585.
* (S)-Methylmalonate semialdehyde <=> L-3-Aminoisobutanoate. L-Alanine + (S)-Methylmalonate semialdehyde <=> Pyruvate + L-3-Aminoisobutanoate (R04187, EC 2.6.1.18). Catalysed by beta-alanine--pyruvate transaminase: E6C72_26310.
* (S)-Methylmalonate semialdehyde <=> L-3-Aminoisobutanoate. L-3-Aminoisobutanoate + 2-Oxoglutarate <=> (S)-Methylmalonate semialdehyde + L-Glutamate (R04188, EC 2.6.1.22). Catalysed by 4-aminobutyrate aminotransferase / (S)-3-amino-2-methylpropionate transaminase / 5-aminovalerate transaminase: gabT.
* Phosphatidylcholine <=> Phosphatidate. Phosphatidylcholine + H2O <=> Phosphatidate + Choline (R01310, EC 3.1.4.4). Catalysed by phospholipase D1/2: E6C72_27435.
* D-Phenylalanine <=> Phenylpyruvate. D-Phenylalanine + H2O + Quinone <=> Phenylpyruvate + Ammonia + Hydroquinone (R01374, EC 1.4.5.1). Catalysed by D-amino-acid dehydrogenase: E6C72_15735, E6C72_29825.
* Phenylpyruvate <=> 2-Hydroxyphenylacetate. Phenylpyruvate + Oxygen <=> 2-Hydroxyphenylacetate + CO2 (R01372, EC 1.13.11.27). Catalysed by 4-hydroxyphenylpyruvate dioxygenase: hppD.
* D-Phenylalanine <=> Phenylpyruvate. D-Phenylalanine + 2-Oxoglutarate <=> Phenylpyruvate + D-Glutamate (R01582, EC 2.6.1.21). Catalysed by D-alanine transaminase: E6C72_14020.
* 2-Phenylacetamide <=> Phenylacetic acid. 2-Phenylacetamide + H2O <=> Phenylacetic acid + Ammonia (R02540, EC 3.5.1.4). Catalysed by amidase: E6C72_21890, E6C72_24020, E6C72_25085.
* Phenylacetic acid <=> Phenylacetaldehyde. Phenylacetaldehyde + NAD+ + H2O <=> Phenylacetic acid + NADH + H+ (R02536, EC 1.2.1.39). Catalysed by phenylacetaldehyde dehydrogenase: E6C72_25070.
* 2,5-Dihydroxybenzoate <=> Maleylpyruvate. 2,5-Dihydroxybenzoate + Oxygen <=> Maleylpyruvate (R02656, EC 1.13.11.4). Catalysed by gentisate 1,2-dioxygenase: gtdA (E6C72_28680).
* 3-Fumarylpyruvate <=> Fumarate + Pyruvate. 3-Fumarylpyruvate + H2O <=> Fumarate + Pyruvate (R01085, EC 3.7.1.20). Catalysed by fumarylpyruvate hydrolase: E6C72_05470, E6C72_28715.
* 4-Hydroxyphenylacetaldehyde <=> 4-Hydroxyphenylacetate. 4-Hydroxyphenylacetaldehyde + NAD+ + H2O <=> 4-Hydroxyphenylacetate + NADH + H+ (R02695, EC 1.2.1.39). Catalysed by phenylacetaldehyde dehydrogenase: E6C72_25070.
* Mandelonitrile <=> Prunasin. Prunasin + H2O <=> Mandelonitrile + D-Glucose (R02558, EC 3.2.1.21). Catalysed by beta-glucosidase: E6C72_19400, E6C72_27505, E6C72_28090, E6C72_30095.
* Prunasin <=> Amygdalin. Prunasin + D-Glucose <=> Amygdalin + H2O (R02985, EC 3.2.1.21). Catalysed by beta-glucosidase: E6C72_19400, E6C72_27505, E6C72_28090, E6C72_30095.
* Quercetin <=> Isoquercitrin. Isoquercitrin + H2O <=> Quercetin + beta-D-Glucose (R13065, EC 3.2.1.21). Catalysed by beta-glucosidase: E6C72_19400, E6C72_27505, E6C72_28090, E6C72_30095.
* Feruloyl-CoA <=> 4-Hydroxy-3-methoxyphenyl-beta-hydroxypropanoyl-CoA. Feruloyl-CoA + H2O <=> 4-Hydroxy-3-methoxyphenyl-beta-hydroxypropanoyl-CoA (R05772, EC 4.1.2.61). Catalysed by feruloyl-CoA hydratase/lyase: E6C72_25020.
* 4-Hydroxy-3-methoxyphenyl-beta-hydroxypropanoyl-CoA <=> 4-Hydroxy-3-methoxy-benzaldehyde. 4-Hydroxy-3-methoxyphenyl-beta-hydroxypropanoyl-CoA <=> 4-Hydroxy-3-methoxy-benzaldehyde + Acetyl-CoA (R05773, EC 4.1.2.61). Catalysed by feruloyl-CoA hydratase/lyase: E6C72_25020.
* Itaconate <=> Itaconyl-CoA. ATP + Itaconate + CoA <=> ADP + Orthophosphate + Itaconyl-CoA (R02404, EC 6.2.1.5). Catalysed by succinyl-CoA synthetase alpha subunit: sucD; succinyl-CoA synthetase beta subunit: sucC.
* Glycerone phosphate <=> Methylglyoxal. Glycerone phosphate <=> Methylglyoxal + Orthophosphate (R01016, EC 4.2.3.3). Catalysed by methylglyoxal synthase: E6C72_27880.
* 2-Deoxy-5-keto-D-gluconic acid 6-phosphate <=> 2-Deoxy-5-keto-D-gluconic acid. 2-Deoxy-5-keto-D-gluconic acid + ATP <=> 2-Deoxy-5-keto-D-gluconic acid 6-phosphate + ADP (R05661, EC 2.7.1.92). Catalysed by 5-dehydro-2-deoxygluconokinase: iolC (E6C72_13835).
* D-Fructose 6-phosphate <=> D-Fructose 1,6-bisphosphate. Diphosphate + D-Fructose 6-phosphate <=> Orthophosphate + D-Fructose 1,6-bisphosphate (R00764, EC 2.7.1.90). Catalysed by ATP-dependent phosphofructokinase / diphosphate-dependent phosphofructokinase: E6C72_11885.
* D-Ribulose 5-phosphate <=> D-Ribulose. ATP + D-Ribulose <=> ADP + D-Ribulose 5-phosphate (R01526, EC 2.7.1.47). Catalysed by D-ribulokinase: E6C72_22295.
* GTP <=> GMP. GTP + H2O <=> GMP + Diphosphate (R00426, EC 3.6.1.9). Catalysed by nucleoside triphosphate diphosphatase: mazG.
* GTP <=> Guanosine 3'-diphosphate 5'-triphosphate. ATP + GTP <=> AMP + Guanosine 3'-diphosphate 5'-triphosphate (R00429, EC 2.7.6.5). Catalysed by GTP diphosphokinase / guanosine-3',5'-bis(diphosphate) 3'-diphosphatase: E6C72_09090, E6C72_11675.
* Guanosine 3'-diphosphate 5'-triphosphate <=> Guanosine 3',5'-bis(diphosphate). Guanosine 3'-diphosphate 5'-triphosphate + H2O <=> Guanosine 3',5'-bis(diphosphate) + Orthophosphate (R03409, EC 3.6.1.11, 3.6.1.40). Catalysed by exopolyphosphatase / guanosine-5'-triphosphate,3'-diphosphate pyrophosphatase: E6C72_00430, E6C72_10530.
* Guanosine 3',5'-bis(diphosphate) <=> GDP. Guanosine 3',5'-bis(diphosphate) + H2O <=> GDP + Diphosphate (R00336, EC 3.1.7.2). Catalysed by GTP diphosphokinase / guanosine-3',5'-bis(diphosphate) 3'-diphosphatase: E6C72_09090, E6C72_11675.
* GDP <=> GTP. GTP + Pyruvate <=> GDP + Phosphoenolpyruvate (R00430, EC 2.7.1.40). Catalysed by pyruvate kinase: pyk.
* GTP <=> 3',5'-Cyclic GMP. GTP <=> 3',5'-Cyclic GMP + Diphosphate (R00434, EC 4.6.1.1). Catalysed by adenylate cyclase: E6C72_01140, E6C72_04790, E6C72_20065, E6C72_23280.
* Guanine <=> GMP. GMP + Diphosphate <=> Guanine + 5-Phospho-alpha-D-ribose 1-diphosphate (R01229, EC 2.4.2.22). Catalysed by xanthine phosphoribosyltransferase: E6C72_05260.
* Xanthine <=> Xanthosine 5'-phosphate. Xanthosine 5'-phosphate + Diphosphate <=> Xanthine + 5-Phospho-alpha-D-ribose 1-diphosphate (R02142, EC 2.4.2.22). Catalysed by xanthine phosphoribosyltransferase: E6C72_05260.
* Xanthosine 5'-phosphate <=> Xanthosine. Xanthosine 5'-phosphate + H2O <=> Xanthosine + Orthophosphate (R02719, EC 3.1.3.5). Catalysed by 5'/3'-nucleotidase: surE; 5'-nucleotidase / UDP-sugar diphosphatase: E6C72_20760.
* Xanthosine <=> Xanthine. Xanthosine + Orthophosphate <=> Xanthine + alpha-D-Ribose 1-phosphate (R02297, EC 2.4.2.1). Catalysed by purine-nucleoside phosphorylase: E6C72_17010.
* dGTP <=> dGMP. dGTP + H2O <=> dGMP + Diphosphate (R01855, EC 3.6.1.-). Catalysed by XTP/dITP diphosphohydrolase: rdgB (E6C72_04515).
* dGTP <=> Deoxyguanosine. dGTP + H2O <=> Deoxyguanosine + Triphosphate (R01856, EC 3.1.5.1). Catalysed by dGTPase: E6C72_17170.
* Deoxyguanosine <=> dGMP. dGMP + H2O <=> Deoxyguanosine + Orthophosphate (R01968, EC 3.1.3.5, 3.1.3.89). Catalysed by 5'/3'-nucleotidase: surE; 5'-nucleotidase: E6C72_13430; 5'-nucleotidase / UDP-sugar diphosphatase: E6C72_20760.
* Deoxyguanosine <=> Guanine. Deoxyguanosine + Orthophosphate <=> Guanine + 2-Deoxy-D-ribose 1-phosphate (R01969, EC 2.4.2.1). Catalysed by purine-nucleoside phosphorylase: E6C72_17010.
* Dihydrofolate <=> Folate. Dihydrofolate + NAD+ <=> Folate + NADH + H+ (R02235, EC 1.5.1.3). Catalysed by dihydrofolate reductase: E6C72_04505.
* Folate <=> Tetrahydrofolate. Tetrahydrofolate + 2 NAD+ <=> Folate + 2 NADH + 2 H+ (R00937, EC 1.5.1.3). Catalysed by dihydrofolate reductase: E6C72_04505.
* Tetrahydrofolate <=> 10-Formyltetrahydrofolate. 10-Formyltetrahydrofolate + H2O <=> Formate + Tetrahydrofolate (R00944, EC 3.5.1.10). Catalysed by formyltetrahydrofolate deformylase: purU (E6C72_16700), purU (E6C72_18125).
* Folinic acid <=> 5,10-Methenyltetrahydrofolate. ATP + Folinic acid + H+ <=> ADP + Orthophosphate + 5,10-Methenyltetrahydrofolate (R02301, EC 6.3.3.2). Catalysed by 5-formyltetrahydrofolate cyclo-ligase: E6C72_08370.
* Tetrahydrofolate <=> 10-Formyltetrahydrofolate. L-Methionyl-tRNA + 10-Formyltetrahydrofolate <=> Tetrahydrofolate + N-Formylmethionyl-tRNA (R03940, EC 2.1.2.9). Catalysed by methionyl-tRNA formyltransferase: E6C72_01985.

Name of this pathway: Metabolic pathways - Azospirillum sp. TSH100
KEGG pathway azs01100
